One subsystem of metaCycRxns (SysBioChalmers/RAVEN), a genome-scale metabolic model of an organism or community that the file does not name: 3 reactions.

reaction | equation | compartment | EC | gene rule | PMID
(+)-Bornyl-diphosphate lyase (decyclizing) | Geranyldiphosphate → (+)-Bornyl-diphosphate | several | 5.5.1.22 | - | -
(-)-bornyl diphosphate hydrolase | (+)-Bornyl-diphosphate + H2O → (-)-Borneol + PPi | several | - | - | 4674612, 42357
(-)-borneol:NAD+ oxidoreductase | (-)-Borneol + NAD → (-)-Camphor + NADH + H+ | several | 1.1.1.227 | - | -

Subsystem: (-)-camphor biosynthesis